A KEGG organism pathway
Organism: Nocardia cyriacigeorgica (Prokaryotes > Bacteria > Actinomycetota > Nocardia) (part 8 of 9)
The steps and any description are KEGG's general ones. This genome's genes are matched to them by orthology.

Further reactions
Triacylated phosphatidyl-myo-inositol monomannoside <=> Triacylated phosphatidyl-myo-inositol dimannoside. GDP-D-mannose + Triacylated phosphatidyl-myo-inositol monomannoside <=> GDP + Triacylated phosphatidyl-myo-inositol dimannoside (R12041, EC 2.4.1.346). Catalysed by phosphatidyl-myo-inositol dimannoside synthase: NOCYR_1834.
Triacylated phosphatidyl-myo-inositol dimannoside <=> Triacylated phosphatidyl-myo-inositol trimannoside. GDP-D-mannose + Triacylated phosphatidyl-myo-inositol dimannoside <=> GDP + Triacylated phosphatidyl-myo-inositol trimannoside (R11994, EC 2.4.1.-). Catalysed by alpha-1,6-mannosyltransferase: NOCYR_4700.
Phosphatidyl-myo-inositol monomannoside <=> Phosphatidyl-myo-inositol dimannoside. GDP-D-mannose + Phosphatidyl-myo-inositol monomannoside <=> GDP + Phosphatidyl-myo-inositol dimannoside (R12040, EC 2.4.1.346). Catalysed by phosphatidyl-myo-inositol dimannoside synthase: NOCYR_1834.
Menaquinone <=> Menaquinol. Menaquinone + H+ + NADH <=> Menaquinol + NAD+ (R02964, EC 1.6.5.2). Catalysed by NAD(P)H dehydrogenase (quinone): NOCYR_1166; NAD(P)H dehydrogenase (quinone): NOCYR_2247.
2-Polyprenyl-6-methoxy-1,4-benzoquinone <=> 2-Polyprenyl-3-methyl-6-methoxy-1,4-benzoquinone. 2-Polyprenyl-6-methoxy-1,4-benzoquinone + S-Adenosyl-L-methionine <=> 2-Polyprenyl-3-methyl-6-methoxy-1,4-benzoquinone + S-Adenosyl-L-homocysteine (R08774). Catalysed by demethylmenaquinone methyltransferase / 2-methoxy-6-polyprenyl-1,4-benzoquinol methylase: ubiE.
Links Ubiquinol and Ubiquinone. 2 Ubiquinol + Oxygen + 4 H+ <=> 2 Ubiquinone + 2 H2O + 4 H+ (R11325, EC 7.1.1.7). Catalysed by cytochrome bd ubiquinol oxidase subunit I: cydA (NOCYR_0598); cytochrome bd ubiquinol oxidase subunit II: cydB (NOCYR_0599).
meso-2,6-Diaminoheptanedioate <=> UDP-N-acetylmuramoyl-L-alanyl-gamma-D-glutamyl-meso-2,6-diaminopimelate. ATP + UDP-N-acetylmuramoyl-L-alanyl-D-glutamate + meso-2,6-Diaminoheptanedioate <=> ADP + Orthophosphate + UDP-N-acetylmuramoyl-L-alanyl-gamma-D-glutamyl-meso-2,6-diaminopimelate (R02788, EC 6.3.2.13). Catalysed by UDP-N-acetylmuramoyl-L-alanyl-D-glutamate--2,6-diaminopimelate ligase: murE (NOCYR_1869).
UDP-N-acetylmuramoyl-L-alanyl-gamma-D-glutamyl-meso-2,6-diaminopimelate <=> UDP-N-acetylmuramoyl-L-alanyl-D-glutamyl-6-carboxy-L-lysyl-D-alanyl-D-alanine. ATP + UDP-N-acetylmuramoyl-L-alanyl-gamma-D-glutamyl-meso-2,6-diaminopimelate + D-Alanyl-D-alanine <=> ADP + Orthophosphate + UDP-N-acetylmuramoyl-L-alanyl-D-glutamyl-6-carboxy-L-lysyl-D-alanyl-D-alanine (R04617, EC 6.3.2.10). Catalysed by UDP-N-acetylmuramoyl-tripeptide--D-alanyl-D-alanine ligase: murF (NOCYR_1870).
UDP-N-acetylmuramoyl-L-alanyl-D-glutamyl-6-carboxy-L-lysyl-D-alanyl-D-alanine <=> Undecaprenyl-diphospho-N-acetylmuramoyl-L-alanyl-D-glutamyl-meso-2,6-diaminopimeloyl-D-alanyl-D-alanine. UDP-N-acetylmuramoyl-L-alanyl-D-glutamyl-6-carboxy-L-lysyl-D-alanyl-D-alanine + di-trans,poly-cis-Undecaprenyl phosphate <=> UMP + Undecaprenyl-diphospho-N-acetylmuramoyl-L-alanyl-D-glutamyl-meso-2,6-diaminopimeloyl-D-alanyl-D-alanine (R05630, EC 2.7.8.13). Catalysed by phospho-N-acetylmuramoyl-pentapeptide-transferase: mraY (NOCYR_1871).
Undecaprenyl-diphospho-N-acetylmuramoyl-L-alanyl-D-glutamyl-meso-2,6-diaminopimeloyl-D-alanyl-D-alanine <=> Undecaprenyl-diphospho-N-acetylmuramoyl-(N-acetylglucosamine)-L-alanyl-D-glutamyl-meso-2,6-diaminopimeloyl-D-alanyl-D-alanine. Undecaprenyl-diphospho-N-acetylmuramoyl-L-alanyl-D-glutamyl-meso-2,6-diaminopimeloyl-D-alanyl-D-alanine + UDP-N-acetyl-alpha-D-glucosamine <=> Undecaprenyl-diphospho-N-acetylmuramoyl-(N-acetylglucosamine)-L-alanyl-D-glutamyl-meso-2,6-diaminopimeloyl-D-alanyl-D-alanine + UDP (R05032, EC 2.4.1.227). Catalysed by UDP-N-acetylglucosamine--N-acetylmuramyl-(pentapeptide) pyrophosphoryl-undecaprenol N-acetylglucosamine transferase: murG (NOCYR_1874).
UDP-glucose <=> D-Glucose 1-phosphate. UDP-glucose + H2O <=> UMP + D-Glucose 1-phosphate (R00287, EC 3.6.1.9). Catalysed by nucleoside triphosphate diphosphatase: mazG.
Sucrose <=> D-Glucose + D-Fructose. Sucrose + H2O <=> D-Fructose + D-Glucose (R00801, EC 3.2.1.20). Catalysed by alpha-glucosidase: aglA (NOCYR_1325).
alpha,alpha-Trehalose <=> D-Glucose. alpha,alpha-Trehalose + H2O <=> 2 D-Glucose (R00010, EC 3.2.1.28). Catalysed by alpha,alpha-trehalase: NOCYR_1464.
UDP-glucose <=> alpha,alpha'-Trehalose 6-phosphate. UDP-glucose + alpha-D-Glucose 6-phosphate <=> UDP + alpha,alpha'-Trehalose 6-phosphate (R02737, EC 2.4.1.15). Catalysed by trehalose 6-phosphate synthase: NOCYR_0565.
Cellobiose <=> D-Glucose. Cellobiose + H2O <=> 2 D-Glucose (R00306, EC 3.2.1.21). Catalysed by beta-glucosidase: bglB; beta-glucosidase: bglA.
Cellodextrin <=> Cellobiose. Cellodextrin + (n-2) H2O <=> (n-2) D-Glucose + Cellobiose (R02887, EC 3.2.1.21). Catalysed by beta-glucosidase: bglB; beta-glucosidase: bglA.
beta-D-Glucoside <=> D-Glucose. beta-D-Glucoside + H2O <=> D-Glucose + ROH (R03527, EC 3.2.1.21). Catalysed by beta-glucosidase: bglB; beta-glucosidase: bglA.
D-Glucuronolactone <=> D-Glucarate. D-Glucuronolactone + NAD+ + 2 H2O <=> D-Glucarate + NADH + H+ (R02957, EC 1.2.1.3). Catalysed by aldehyde dehydrogenase (NAD+): NOCYR_4389, NOCYR_5340.
O-Succinyl-L-homoserine <=> 2-Oxobutanoate. O-Succinyl-L-homoserine + H2O <=> 2-Oxobutanoate + Succinate + Ammonia (R00999, EC 2.5.1.48). Catalysed by cystathionine gamma-synthase: metB.
O-Succinyl-L-homoserine <=> L-Homocysteine. O-Succinyl-L-homoserine + Hydrogen sulfide <=> L-Homocysteine + Succinate (R01288, EC 2.5.1.48, 2.5.1.-). Catalysed by cystathionine gamma-synthase: metB; O-succinylhomoserine sulfhydrylase: metZ (NOCYR_5198).
Indole-3-acetaldehyde <=> Indole-3-acetate. Indole-3-acetaldehyde + NAD+ + H2O <=> Indole-3-acetate + NADH + H+ (R02678, EC 1.2.1.3). Catalysed by aldehyde dehydrogenase (NAD+): NOCYR_4389, NOCYR_5340.
(Indol-3-yl)acetamide <=> Indole-3-acetate. (Indol-3-yl)acetamide + H2O <=> Indole-3-acetate + Ammonia (R03096, EC 3.5.1.4). Catalysed by amidase: NOCYR_0399, amiA, NOCYR_2714, NOCYR_5286.
3-Hydroxyanthranilate <=> Cinnavalininate. 2 3-Hydroxyanthranilate + 4 Oxygen <=> Cinnavalininate + 2 Superoxide + 2 Hydrogen peroxide + 2 H+ (R02670, EC 1.11.1.21, 1.11.1.6). Catalysed by catalase: katA (NOCYR_0300), katA2 (NOCYR_2216); catalase-peroxidase: katG.
Nicotinate D-ribonucleotide <=> Nicotinate. Nicotinate D-ribonucleotide + Diphosphate + ADP + Orthophosphate <=> Nicotinate + 5-Phospho-alpha-D-ribose 1-diphosphate + ATP + H2O + H+ (R01724, EC 6.3.4.21). Catalysed by nicotinate phosphoribosyltransferase: pncB (NOCYR_1169).
Nicotinate <=> Nicotinamide. Nicotinamide + H2O <=> Nicotinate + Ammonia (R01268, EC 3.5.1.19). Catalysed by nicotinamidase/pyrazinamidase: pncA (NOCYR_1168).
Nicotinate D-ribonucleotide <=> Deamino-NAD+. Deamino-NAD+ + H2O <=> AMP + Nicotinate D-ribonucleotide (R03004, EC 3.6.1.22, 3.6.1.9). Catalysed by NAD+ diphosphatase: nudC (NOCYR_4263); nucleoside triphosphate diphosphatase: mazG.
Nicotinate D-ribonucleotide <=> Nicotinate D-ribonucleoside. Nicotinate D-ribonucleotide + H2O <=> Nicotinate D-ribonucleoside + Orthophosphate (R03346, EC 3.1.3.5). Catalysed by 5'-nucleotidase: NOCYR_1754; 5'-nucleotidase: nagD.
Nicotinate D-ribonucleoside <=> Nicotinate. Nicotinate D-ribonucleoside + Orthophosphate <=> Nicotinate + alpha-D-Ribose 1-phosphate + H+ (R02295, EC 2.4.2.1). Catalysed by purine-nucleoside phosphorylase: NOCYR_1026.
NAD+ <=> NADP+. ATP + NAD+ <=> ADP + NADP+ (R00104, EC 2.7.1.23). Catalysed by NAD+ kinase: ppnK (NOCYR_2190).
NAD+ <=> Nicotinamide. NAD+ + Histone N6-acetyl-L-lysine + H2O <=> Nicotinamide + Histone-L-lysine + O-Acetyl-ADP-ribose + H+ (R10633, EC 2.3.1.286). Catalysed by NAD-dependent protein deacetylase/lipoamidase: NOCYR_4174.
NAD+ <=> Nicotinamide. NAD+ + Protein N6-acetyl-L-lysine + H2O <=> Nicotinamide + Protein lysine + O-Acetyl-ADP-ribose + H+ (R10634, EC 2.3.1.286). Catalysed by NAD-dependent protein deacetylase/lipoamidase: NOCYR_4174.
NAD+ <=> NADP+. NADPH + NAD+ + H+ <=> NADP+ + NADH + H+ (R13176, EC 7.1.1.1). Catalysed by proton-translocating NAD(P)+ transhydrogenase subunit alpha: pntA (NOCYR_1077), pntA (NOCYR_1078); proton-translocating NAD(P)+ transhydrogenase subunit beta: pntB (NOCYR_1079).
dGDP <=> dGTP. dGTP + Pyruvate <=> dGDP + Phosphoenolpyruvate (R01858, EC 2.7.1.40). Catalysed by pyruvate kinase: pykA.
dGDP <=> dGMP. ATP + dGMP <=> ADP + dGDP (R02090, EC 2.7.4.8). Catalysed by guanylate kinase: gmk.
dCDP <=> dCMP. ATP + dCMP <=> ADP + dCDP (R01665, EC 2.7.4.25). Catalysed by CMP/dCMP kinase: cmk.
Links Enzyme N6-(lipoyl)lysine + 4-Methyl-2-oxopentanoate and [Dihydrolipoyllysine-residue (2-methylpropanoyl)transferase] S-(3-methylbutanoyl)dihydrolipoyllysine. 4-Methyl-2-oxopentanoate + Enzyme N6-(lipoyl)lysine <=> [Dihydrolipoyllysine-residue (2-methylpropanoyl)transferase] S-(3-methylbutanoyl)dihydrolipoyllysine + CO2 (R01702, EC 1.2.4.4). Catalysed by 2-oxoisovalerate dehydrogenase E1 component subunit alpha: pdhA; 2-oxoisovalerate dehydrogenase E1 component subunit beta: pdhB; 2-oxoisovalerate dehydrogenase E1 component: NOCYR_3448.
L-Alanine <=> Pyruvate. L-Alanine + NAD+ + H2O <=> Pyruvate + Ammonia + NADH + H+ (R00396, EC 1.4.1.1). Catalysed by alanine dehydrogenase: ald (NOCYR_1677).
L-Alanine <=> D-Alanine (R00401, EC 5.1.1.1). Catalysed by alanine racemase: alr (NOCYR_0932).
L-Citrulline <=> L-Arginine. L-Arginine + H2O <=> L-Citrulline + Ammonia (R00552, EC 3.5.3.6). Catalysed by arginine deiminase: NOCYR_4697.
4-Guanidinobutanamide <=> 4-Guanidinobutanoate. 4-Guanidinobutanamide + H2O <=> 4-Guanidinobutanoate + Ammonia (R03180, EC 3.5.1.4). Catalysed by amidase: NOCYR_0399, amiA, NOCYR_2714, NOCYR_5286.
Indole <=> L-Tryptophan. L-Serine + Indole <=> L-Tryptophan + H2O (R00674, EC 4.2.1.20). Catalysed by tryptophan synthase alpha chain: trpA; tryptophan synthase beta chain: trpB.
Pyridoxal phosphate <=> Pyridoxamine phosphate. Pyridoxamine phosphate + H2O + Oxygen <=> Pyridoxal phosphate + Ammonia + Hydrogen peroxide (R00277, EC 1.4.3.5). Catalysed by pyridoxamine 5'-phosphate oxidase: pdxH.
D-Gluconic acid <=> D-Glucono-1,5-lactone. D-Glucono-1,5-lactone + H2O <=> D-Gluconic acid (R01519, EC 3.1.1.17). Catalysed by gluconolactonase: NOCYR_4197.
D-Gluconic acid <=> 6-Phospho-D-gluconate. ATP + D-Gluconic acid <=> ADP + 6-Phospho-D-gluconate (R01737, EC 2.7.1.12). Catalysed by gluconokinase: gntK (NOCYR_2193).
O-Phospho-L-serine <=> L-Cysteine. O-Phospho-L-serine + Hydrogen sulfide <=> L-Cysteine + Orthophosphate (R07274, EC 2.5.1.47). Catalysed by cysteine synthase: NOCYR_4954.
O-Phospho-L-serine <=> S-Sulfo-L-cysteine. O-Phospho-L-serine + Thiosulfate <=> S-Sulfo-L-cysteine + Orthophosphate (R12092, EC 2.8.5.1). Catalysed by S-sulfo-L-cysteine synthase (3-phospho-L-serine-dependent): NOCYR_1301, NOCYR_4030.
Thiamine <=> 5-(2-Hydroxyethyl)-4-methylthiazole + 4-Amino-5-hydroxymethyl-2-methylpyrimidine. Thiamine + H2O <=> 4-Amino-5-hydroxymethyl-2-methylpyrimidine + 5-(2-Hydroxyethyl)-4-methylthiazole + H+ (R02133, EC 3.5.99.2). Catalysed by thiaminase (transcriptional activator TenA): NOCYR_1518.
4-Amino-5-aminomethyl-2-methylpyrimidine <=> 4-Amino-5-hydroxymethyl-2-methylpyrimidine. 4-Amino-5-aminomethyl-2-methylpyrimidine + H2O <=> 4-Amino-5-hydroxymethyl-2-methylpyrimidine + Ammonia (R09993, EC 3.5.99.2). Catalysed by thiaminase (transcriptional activator TenA): NOCYR_1518.
Tryptamine <=> Indole-3-acetaldehyde. Tryptamine + H2O + Oxygen <=> Indole-3-acetaldehyde + Ammonia + Hydrogen peroxide (R02173, EC 1.4.3.4). Catalysed by monoamine oxidase: NOCYR_3073, aofH.
Androstenedione <=> Androsta-1,4-diene-3,17-dione. Androstenedione + Acceptor <=> Androsta-1,4-diene-3,17-dione + Reduced acceptor (R09884, EC 1.3.99.4). Catalysed by 3-oxosteroid 1-dehydrogenase: NOCYR_0490, NOCYR_2410, ksdD (NOCYR_2412).
Androsta-1,4-diene-3,17-dione <=> 9alpha-Hydroxyandrosta-1,4-diene-3,17-dione. Androsta-1,4-diene-3,17-dione + 2 Reduced ferredoxin + 2 H+ + Oxygen <=> 9alpha-Hydroxyandrosta-1,4-diene-3,17-dione + 2 Oxidized ferredoxin + H2O (R09860, EC 1.14.15.30). Catalysed by 3-ketosteroid 9alpha-monooxygenase subunit A: NOCYR_0504, ksh (NOCYR_2420), NOCYR_2512; 3-ketosteroid 9alpha-monooxygenase subunit B: NOCYR_1557, NOCYR_2402, NOCYR_4851.
3-Hydroxy-9,10-secoandrosta-1,3,5(10)-triene-9,17-dione <=> 3,4-Dihydroxy-9,10-secoandrosta-1,3,5(10)-triene-9,17-dione. 3-Hydroxy-9,10-secoandrosta-1,3,5(10)-triene-9,17-dione + Reduced FMN + Oxygen <=> 3,4-Dihydroxy-9,10-secoandrosta-1,3,5(10)-triene-9,17-dione + FMN + H2O (R09819, EC 1.14.14.12). Catalysed by 3-hydroxy-9,10-secoandrosta-1,3,5(10)-triene-9,17-dione monooxygenase: NOCYR_0503, NOCYR_2419; 3-hydroxy-9,10-secoandrosta-1,3,5(10)-triene-9,17-dione monooxygenase reductase component: NOCYR_0500, NOCYR_2414.
3,4-Dihydroxy-9,10-secoandrosta-1,3,5(10)-triene-9,17-dione <=> 3-Hydroxy-5,9,17-trioxo-4,5:9,10-disecoandrosta-1(10),2-dien-4-oate. 3,4-Dihydroxy-9,10-secoandrosta-1,3,5(10)-triene-9,17-dione + Oxygen <=> 3-Hydroxy-5,9,17-trioxo-4,5:9,10-disecoandrosta-1(10),2-dien-4-oate (R04597, EC 1.13.11.25). Catalysed by 3,4-dihydroxy-9,10-secoandrosta-1,3,5(10)-triene-9,17-dione 4,5-dioxygenase: NOCYR_0501, bphC (NOCYR_2418).
3-Hydroxy-5,9,17-trioxo-4,5:9,10-disecoandrosta-1(10),2-dien-4-oate <=> 3-[(3aS,4S,7aS)-7a-Methyl-1,5-dioxo-octahydro-1H-inden-4-yl]propanoate. 3-Hydroxy-5,9,17-trioxo-4,5:9,10-disecoandrosta-1(10),2-dien-4-oate + H2O <=> 3-[(3aS,4S,7aS)-7a-Methyl-1,5-dioxo-octahydro-1H-inden-4-yl]propanoate + (2Z,4Z)-2-Hydroxyhexa-2,4-dienoate (R09883, EC 3.7.1.17). Catalysed by 4,5:9,10-diseco-3-hydroxy-5,9,17-trioxoandrosta-1(10),2-diene-4-oate hydrolase: NOCYR_0502.
3-[(3aS,4S,7aS)-7a-Methyl-1,5-dioxo-octahydro-1H-inden-4-yl]propanoate <=> 3-[(3aS,4S,7aS)-7a-Methyl-1,5-dioxo-octahydro-1H-inden-4-yl]propanoyl-CoA. ATP + 3-[(3aS,4S,7aS)-7a-Methyl-1,5-dioxo-octahydro-1H-inden-4-yl]propanoate + CoA <=> AMP + Diphosphate + 3-[(3aS,4S,7aS)-7a-Methyl-1,5-dioxo-octahydro-1H-inden-4-yl]propanoyl-CoA (R10769, EC 6.2.1.41). Catalysed by HIP---CoA ligase: NOCYR_0513.
Thymine <=> Thymidine. Thymidine + Orthophosphate <=> Thymine + 2-Deoxy-D-ribose 1-phosphate (R01570, EC 2.4.2.2, 2.4.2.4). Catalysed by thymidine phosphorylase: deoA (NOCYR_1016); purine/pyrimidine-nucleoside phosphorylase: NOCYR_0715.
dTTP <=> dTMP. dTTP + H2O <=> dTMP + Diphosphate (R11323, EC 3.6.1.9, 3.6.1.-). Catalysed by nucleoside triphosphate diphosphatase: mazG; nucleoside triphosphate pyrophosphatase: NOCYR_1055.
Thymidine <=> dTMP. dTMP + H2O <=> Thymidine + Orthophosphate (R01569, EC 3.1.3.5). Catalysed by 5'-nucleotidase: NOCYR_1754; 5'-nucleotidase: nagD.
7,8-Diaminononanoate <=> 8-Amino-7-(carboxyamino)nonanoate. 7,8-Diaminononanoate + CO2 <=> 8-Amino-7-(carboxyamino)nonanoate (R12933, EC 6.3.3.3). Catalysed by dethiobiotin synthetase: bioD.
Pimeloyl-CoA <=> 6-Carboxyhex-2-enoyl-CoA. Pimeloyl-CoA + NAD+ <=> 6-Carboxyhex-2-enoyl-CoA + NADH + H+ (R05311, EC 1.3.1.62). Catalysed by pimeloyl-CoA dehydrogenase large subunit: fadE (NOCYR_4414); pimeloyl-CoA dehydrogenase small subunit: fadE (NOCYR_5274).
3-Hydroxypimeloyl-CoA <=> 3-Oxopimeloyl-CoA. 3-Hydroxypimeloyl-CoA + NAD+ <=> 3-Oxopimeloyl-CoA + NADH + H+ (R05305, EC 1.1.1.35). Catalysed by 3-hydroxyacyl-CoA dehydrogenase / enoyl-CoA hydratase / 3-hydroxybutyryl-CoA epimerase: NOCYR_0266.
3-Oxopimeloyl-CoA <=> Glutaryl-CoA. 3-Oxopimeloyl-CoA + CoA <=> Glutaryl-CoA + Acetyl-CoA (R05586, EC 2.3.1.16). Catalysed by acetyl-CoA acyltransferase: fadA, ltp1, fadI.
Biotin <=> Biotinyl-5'-AMP. ATP + Biotin <=> Diphosphate + Biotinyl-5'-AMP (R01074, EC 6.3.4.15). Catalysed by BirA family transcriptional regulator, biotin operon repressor / biotin---[acetyl-CoA-carboxylase] ligase: birA (NOCYR_1060).
Biotinyl-5'-AMP <=> Holo-[carboxylase]. Biotinyl-5'-AMP + Apo-[carboxylase] <=> AMP + Holo-[carboxylase] (R05145, EC 6.3.4.15). Catalysed by BirA family transcriptional regulator, biotin operon repressor / biotin---[acetyl-CoA-carboxylase] ligase: birA.
Urea <=> Urea-1-carboxylate. ATP + Urea + HCO3- <=> ADP + Orthophosphate + Urea-1-carboxylate (R00774, EC 6.3.4.6). Catalysed by urea/guanidine carboxylase: NOCYR_0306.
Urea-1-carboxylate <=> CO2. Urea-1-carboxylate + H2O <=> 2 CO2 + 2 Ammonia (R00005, EC 3.5.1.54). Catalysed by allophanate hydrolase: NOCYR_0305.
HCO3- <=> CO2. HCO3- + H+ <=> CO2 + H2O (R10092, EC 4.2.1.1). Catalysed by carbonic anhydrase: cynT (NOCYR_0439), NOCYR_3613.
ADP-glucose <=> alpha-Maltose 1-phosphate. ADP-glucose + D-Glucose 1-phosphate <=> ADP + alpha-Maltose 1-phosphate (R11530, EC 2.4.1.342). Catalysed by alpha-maltose-1-phosphate synthase: NOCYR_4467.
alpha-Maltose 1-phosphate <=> Amylose. alpha-Maltose 1-phosphate + Amylose(n) <=> Orthophosphate + Amylose(n+2) (R09994, EC 2.4.99.16). Catalysed by starch synthase (maltosyl-transferring): NOCYR_1159.
Maltose <=> D-Glucose. Maltose + H2O <=> 2 D-Glucose (R00028, EC 3.2.1.20). Catalysed by alpha-glucosidase: aglA.
Tetrahydrobiopterin <=> 4a-Hydroxytetrahydrobiopterin. L-Phenylalanine + Tetrahydrobiopterin + Oxygen <=> L-Tyrosine + 4a-Hydroxytetrahydrobiopterin (R07211, EC 1.14.16.1). Catalysed by phenylalanine-4-hydroxylase: phhA.
4a-Hydroxytetrahydrobiopterin <=> Dihydrobiopterin. 4a-Hydroxytetrahydrobiopterin <=> Dihydrobiopterin + H2O (R04734, EC 4.2.1.96). Catalysed by 4a-hydroxytetrahydrobiopterin dehydratase: NOCYR_4507.
Tetrahydrobiopterin <=> 7,8-Dihydrobiopterin. Tetrahydrobiopterin + NADP+ <=> 7,8-Dihydrobiopterin + NADPH + H+ (R11765, EC 1.5.1.3). Catalysed by dihydrofolate reductase: dfrA.
Naringenin <=> Naringenin 7-O-beta-D-glucoside. Naringenin 7-O-beta-D-glucoside + H2O <=> Naringenin + beta-D-Glucose (R13081, EC 3.2.1.21). Catalysed by beta-glucosidase: bglB; beta-glucosidase: bglA.
Tyramine <=> 4-Hydroxyphenylacetaldehyde. Tyramine + H2O + Oxygen <=> 4-Hydroxyphenylacetaldehyde + Ammonia + Hydrogen peroxide (R02382, EC 1.4.3.4). Catalysed by monoamine oxidase: NOCYR_3073, aofH.
Ectoine <=> 5-Hydroxyectoine. Ectoine + 2-Oxoglutarate + Oxygen <=> 5-Hydroxyectoine + Succinate + CO2 (R08050, EC 1.14.11.55). Catalysed by ectoine hydroxylase: ectD (NOCYR_3186).
(S)-4-Hydroxymandelonitrile <=> Dhurrin. Dhurrin + H2O <=> (S)-4-Hydroxymandelonitrile + beta-D-Glucose (R10035, EC 3.2.1.21). Catalysed by beta-glucosidase: bglB; beta-glucosidase: bglA.
Sphinganine <=> Dihydroceramide. Dihydroceramide + H2O <=> Fatty acid + Sphinganine (R06518, EC 3.5.1.23). Catalysed by neutral ceramidase: NOCYR_0651.
Phytosphingosine <=> Phytoceramide. Phytoceramide + H2O <=> Fatty acid + Phytosphingosine (R06528, EC 3.5.1.23). Catalysed by neutral ceramidase: NOCYR_0651.
Reduced FMN <=> FMN. Reduced FMN + NADP+ <=> FMN + NADPH + H+ (R05706, EC 1.5.1.38). Catalysed by FMN reductase: NOCYR_3824, NOCYR_5294.
Reduced FMN <=> Dimethylbenzimidazole. Reduced FMN + Oxygen <=> Dimethylbenzimidazole + D-Erythrose 4-phosphate + H2O (R09083, EC 1.13.11.79). Catalysed by 5,6-dimethylbenzimidazole synthase: NOCYR_4329.
S-(Hydroxymethyl)glutathione <=> S-Formylglutathione. S-(Hydroxymethyl)glutathione + NAD+ <=> S-Formylglutathione + NADH + H+ (R06983, EC 1.1.1.284). Catalysed by S-(hydroxymethyl)glutathione dehydrogenase / alcohol dehydrogenase: adhB, NOCYR_3015.
Dopamine <=> 3,4-Dihydroxyphenylacetaldehyde. Dopamine + H2O + Oxygen <=> 3,4-Dihydroxyphenylacetaldehyde + Ammonia + Hydrogen peroxide (R04300, EC 1.4.3.4). Catalysed by monoamine oxidase: NOCYR_3073, aofH.
3-Methoxytyramine <=> 3-Methoxy-4-hydroxyphenylacetaldehyde. 3-Methoxytyramine + H2O + Oxygen <=> 3-Methoxy-4-hydroxyphenylacetaldehyde + Hydrogen peroxide + Ammonia (R04890, EC 1.4.3.4). Catalysed by monoamine oxidase: NOCYR_3073, aofH.
5-Oxoproline <=> L-Glutamate. ATP + 5-Oxoproline + 2 H2O <=> ADP + Orthophosphate + L-Glutamate (R00251, EC 3.5.2.9). Catalysed by 5-oxoprolinase (ATP-hydrolysing) subunit A: NOCYR_5550.
Propanoate <=> Propanoyl-CoA. ATP + Propanoate + CoA <=> AMP + Diphosphate + Propanoyl-CoA (R00925, EC 6.2.1.1, 6.2.1.17). Catalysed by acetyl-CoA synthetase: ascA, acsA, NOCYR_3866; propionyl-CoA synthetase: NOCYR_0681.
Propanoate <=> Propanoyl phosphate. ATP + Propanoate <=> ADP + Propanoyl phosphate (R01353, EC 2.7.2.1). Catalysed by acetate kinase: ackA.
D-Tagatose 6-phosphate <=> D-Tagatose 1,6-bisphosphate. D-Tagatose 6-phosphate + ATP <=> D-Tagatose 1,6-bisphosphate + ADP (R03236, EC 2.7.1.11). Catalysed by 6-phosphofructokinase 2: NOCYR_2918; ATP-dependent phosphofructokinase / diphosphate-dependent phosphofructokinase: pfkA.
D-Tagatose 6-phosphate <=> D-Tagatose 1,6-bisphosphate. CTP + D-Tagatose 6-phosphate <=> CDP + D-Tagatose 1,6-bisphosphate (R03237, EC 2.7.1.11). Catalysed by 6-phosphofructokinase 2: NOCYR_2918.
D-Tagatose 6-phosphate <=> D-Tagatose 1,6-bisphosphate. UTP + D-Tagatose 6-phosphate <=> UDP + D-Tagatose 1,6-bisphosphate (R03238, EC 2.7.1.11). Catalysed by 6-phosphofructokinase 2: NOCYR_2918.
D-Tagatose 6-phosphate <=> D-Tagatose 1,6-bisphosphate. ITP + D-Tagatose 6-phosphate <=> IDP + D-Tagatose 1,6-bisphosphate (R03239, EC 2.7.1.11). Catalysed by 6-phosphofructokinase 2: NOCYR_2918.
myo-Inositol 4-phosphate <=> myo-Inositol. myo-Inositol 4-phosphate + H2O <=> myo-Inositol + Orthophosphate (R01186, EC 3.1.3.25). Catalysed by myo-inositol-1(or 4)-monophosphatase: NOCYR_2009, suhB.
4-Aminobutyraldehyde <=> 4-Aminobutanoate. 4-Aminobutyraldehyde + NADP+ + H2O <=> 4-Aminobutanoate + NADPH + H+ (R01986, EC 1.2.1.3). Catalysed by aldehyde dehydrogenase (NAD+): NOCYR_4389, NOCYR_5340.
4-Aminobutyraldehyde <=> 4-Aminobutanoate. 4-Aminobutyraldehyde + NAD+ + H2O <=> 4-Aminobutanoate + NADH + H+ (R02549, EC 1.2.1.3). Catalysed by aldehyde dehydrogenase (NAD+): NOCYR_4389, NOCYR_5340.
Putrescine <=> 4-Aminobutyraldehyde. Putrescine + 2-Oxoglutarate <=> 4-Aminobutyraldehyde + L-Glutamate (R01155, EC 2.6.1.82). Catalysed by putrescine aminotransferase: patA.
Putrescine <=> 4-Aminobutyraldehyde. Putrescine + Pyruvate <=> 4-Aminobutyraldehyde + L-Alanine (R08714, EC 2.6.1.113). Catalysed by putrescine---pyruvate transaminase: bioA2 (NOCYR_3693).
L-Noradrenaline <=> 3,4-Dihydroxymandelaldehyde. L-Noradrenaline + H2O + Oxygen <=> 3,4-Dihydroxymandelaldehyde + Ammonia + Hydrogen peroxide (R02532, EC 1.4.3.4). Catalysed by monoamine oxidase: NOCYR_3073, aofH.
3,4-Dihydroxymandelaldehyde <=> L-Adrenaline. L-Adrenaline + H2O + Oxygen <=> 3,4-Dihydroxymandelaldehyde + Methylamine + Hydrogen peroxide (R02919, EC 1.4.3.4). Catalysed by monoamine oxidase: NOCYR_3073, aofH.
L-Metanephrine <=> 3-Methoxy-4-hydroxyphenylglycolaldehyde. L-Metanephrine + H2O + Oxygen <=> 3-Methoxy-4-hydroxyphenylglycolaldehyde + Hydrogen peroxide + Methylamine (R04894, EC 1.4.3.4). Catalysed by monoamine oxidase: NOCYR_3073, aofH.
3,4-Dihydroxymandelaldehyde <=> 3,4-Dihydroxyphenylethyleneglycol. 3,4-Dihydroxyphenylethyleneglycol + NAD+ <=> 3,4-Dihydroxymandelaldehyde + NADH + H+ (R04880, EC 1.1.1.1). Catalysed by S-(hydroxymethyl)glutathione dehydrogenase / alcohol dehydrogenase: adhB, NOCYR_3015; alcohol dehydrogenase, propanol-preferring: NOCYR_2743, NOCYR_2925.
L-Normetanephrine <=> 3-Methoxy-4-hydroxyphenylglycolaldehyde. L-Normetanephrine + H2O + Oxygen <=> 3-Methoxy-4-hydroxyphenylglycolaldehyde + Ammonia + Hydrogen peroxide (R04893, EC 1.4.3.4). Catalysed by monoamine oxidase: NOCYR_3073, aofH.
Creatinine <=> Creatine. Creatinine + H2O <=> Creatine (R01884, EC 3.5.2.10). Catalysed by creatinine amidohydrolase: NOCYR_1575, NOCYR_2971.
L-Glutamate 5-semialdehyde <=> L-Glutamate. L-Glutamate 5-semialdehyde + NAD+ + H2O <=> L-Glutamate + NADH + H+ (R00245, EC 1.2.1.88). Catalysed by 1-pyrroline-5-carboxylate dehydrogenase: pruA.
3'-Phosphoadenylyl sulfate <=> Adenylyl sulfate. 3'-Phosphoadenylyl sulfate + H2O <=> Adenylyl sulfate + Orthophosphate (R00508, EC 3.1.3.7). Catalysed by bifunctional oligoribonuclease and PAP phosphatase NrnA: NOCYR_3777.
UDP-L-arabinose <=> UDP-L-arabinofuranose (R09009, EC 5.4.99.9). Catalysed by UDP-galactopyranose mutase: glf.
sn-Glycerol 3-phosphate <=> Glycerol. sn-Glycerol 3-phosphate + H2O <=> Glycerol + Orthophosphate (R00841, EC 3.1.3.21). Catalysed by glycerol-1-phosphatase: NOCYR_2187.
sn-Glycerol 3-phosphate <=> Glycerone phosphate. sn-Glycerol 3-phosphate + NAD+ <=> Glycerone phosphate + NADH + H+ (R00842, EC 1.1.1.94). Catalysed by glycerol-3-phosphate dehydrogenase (NAD(P)+): gpsA (NOCYR_3925).
sn-Glycerol 3-phosphate <=> Glycerone phosphate. sn-Glycerol 3-phosphate + NADP+ <=> Glycerone phosphate + NADPH + H+ (R00844, EC 1.1.1.94). Catalysed by glycerol-3-phosphate dehydrogenase (NAD(P)+): gpsA.
sn-Glycerol 3-phosphate <=> Glycerol. ATP + Glycerol <=> ADP + sn-Glycerol 3-phosphate (R00847, EC 2.7.1.30). Catalysed by glycerol kinase: glpK (NOCYR_1036), glpK (NOCYR_2754), glpK (NOCYR_2756).
sn-Glycerol 3-phosphate <=> Glycerone phosphate. sn-Glycerol 3-phosphate + FAD <=> Glycerone phosphate + FADH2 (R00848, EC 1.1.5.3). Catalysed by glycerol-3-phosphate dehydrogenase: glpD (NOCYR_1037), glpD (NOCYR_1405), glpD (NOCYR_2753).
Acylglycerone phosphate <=> O-Alkylglycerone phosphate. Acylglycerone phosphate + Long-chain alcohol <=> O-Alkylglycerone phosphate + Long-chain acid anion (R04311, EC 2.5.1.26). Catalysed by alkyldihydroxyacetonephosphate synthase: conserved protein of unknown function (NOCYR_1407).
1,2-Diacyl-sn-glycerol <=> Phosphatidate. ATP + 1,2-Diacyl-sn-glycerol <=> ADP + Phosphatidate (R02240, EC 2.7.1.107). Catalysed by diacylglycerol kinase (ATP): conserved protein of unknown function (NOCYR_1408).
N-Acetyl-D-glucosamine 6-phosphate <=> D-Glucosamine 6-phosphate. N-Acetyl-D-glucosamine 6-phosphate + H2O <=> D-Glucosamine 6-phosphate + Acetate (R02059, EC 3.5.1.25). Catalysed by N-acetylglucosamine-6-phosphate deacetylase: nagA (NOCYR_3159).
Ethanolamine <=> Acetaldehyde. Ethanolamine <=> Acetaldehyde + Ammonia (R00749, EC 4.3.1.7). Catalysed by ethanolamine ammonia-lyase large subunit: eutB (NOCYR_3658); ethanolamine ammonia-lyase small subunit: eutC (NOCYR_3657).
CDP-diacylglycerol <=> Phosphatidylglycerophosphate. CDP-diacylglycerol + sn-Glycerol 3-phosphate <=> CMP + Phosphatidylglycerophosphate (R01801, EC 2.7.8.5). Catalysed by CDP-diacylglycerol---glycerol-3-phosphate 3-phosphatidyltransferase: NOCYR_3608, pgsA (NOCYR_3736).
CDP-diacylglycerol + Phosphatidylglycerol <=> Cardiolipin. Phosphatidylglycerol + CDP-diacylglycerol <=> Cardiolipin + CMP (R02030, EC 2.7.8.41). Catalysed by cardiolipin synthase (CMP-forming): pgsA (NOCYR_2562).
D-Glucose 6-phosphate <=> D-Glucose. ATP + D-Glucose <=> ADP + D-Glucose 6-phosphate (R00299, EC 2.7.1.2). Catalysed by glucokinase: NOCYR_1343; glucokinase: NOCYR_1829, NOCYR_4994.
D-Glucose 6-phosphate <=> D-Fructose 6-phosphate (R00771, EC 5.3.1.9). Catalysed by glucose-6-phosphate isomerase: pgi.
D-Glucose 6-phosphate <=> 1D-myo-Inositol 3-phosphate (R07324, EC 5.5.1.4). Catalysed by myo-inositol-1-phosphate synthase: NOCYR_5437.
Glutathione <=> Cys-Gly. Glutathione + H2O <=> Cys-Gly + L-Glutamate (R00494, EC 3.4.19.13). Catalysed by gamma-glutamyltranspeptidase / glutathione hydrolase: NOCYR_3483.
Cys-Gly <=> Glycine + L-Cysteine. Cys-Gly + H2O <=> L-Cysteine + Glycine (R00899, EC 3.4.11.1, 3.4.11.2). Catalysed by leucyl aminopeptidase: pepA (NOCYR_1807); aminopeptidase N: pepN (NOCYR_1331).
Glutathione <=> (5-L-Glutamyl)-L-amino acid. Glutathione + L-Amino acid <=> Cys-Gly + (5-L-Glutamyl)-L-amino acid (R01262, EC 2.3.2.2). Catalysed by gamma-glutamyltranspeptidase / glutathione hydrolase: NOCYR_3483.
R-S-Glutathione <=> R-S-Cysteinylglycine. R-S-Glutathione + H2O <=> R-S-Cysteinylglycine + L-Glutamate (R03916, EC 2.3.2.2). Catalysed by gamma-glutamyltranspeptidase / glutathione hydrolase: NOCYR_3483.
R-S-Cysteinylglycine <=> S-Substituted L-cysteine. R-S-Cysteinylglycine + H2O <=> S-Substituted L-cysteine + Glycine (R04951, EC 3.4.11.1, 3.4.11.2). Catalysed by leucyl aminopeptidase: pepA; aminopeptidase N: pepN.
Glutathione disulfide <=> Glutathione. Hydrogen peroxide + 2 Glutathione <=> Glutathione disulfide + 2 H2O (R00274, EC 1.11.1.9). Catalysed by glutathione peroxidase: btuE (NOCYR_4382).

Name of this pathway: Metabolic pathways - Nocardia cyriacigeorgica
KEGG pathway ncy01100
